KBase model GCF_001011035.1: Tryptophan metabolism
Organism: Streptomyces sp. CNQ-509
5 reactions and 8 genes.
The model file names no subsystems; reactions are grouped by the subsystem or pathway that their identifiers have in BiGG, VMH, KEGG or MetaCyc, so a group may be only a fragment of its pathway.

1. 3-Hydroxy-L-kynurenine hydrolase (rxn01930_c0), EC 3.7.1.3
   H2O + 3-Hydroxy-L-kynurenine => L-Alanine + H+ + 3-Hydroxyanthranilate  (cytosol)
   Genes: AA958_RS17650

2. L-Tryptophan decarboxy-lyase (rxn00484_c0), EC 4.1.1.105, 4.1.1.28
   L-Tryptophan + H+ => CO2 + Tryptamine  (cytosol)
   Genes: AA958_RS04320 and AA958_RS32655 and AA958_RS07990 and AA958_RS07535

3. 3-(indol-3-yl)pyruvate carboxy-lyase [(2-indol-3-yl)acetaldehyde-forming] (rxn01450_c0), EC 4.1.1.43, 4.1.1.74
   H+ + Indolepyruvate => CO2 + Indoleacetaldehyde  (cytosol)
   Genes: AA958_RS07990 and AA958_RS07535 and AA958_RS04320 and AA958_RS32655

4. Indole-3-acetamide amidohydrolase (rxn02222_c0), EC 3.5.1.4
   H2O + Indole-3-acetamide => NH3 + Indoleacetate  (cytosol)
   Genes: AA958_RS16555 and AA958_RS17015

5. L-tryptophan:oxygen 2,3-oxidoreductase (decyclizing) (rxn00478_c0), EC 1.13.11.11, 1.13.11.52
   O2 + L-Tryptophan => N-Formylkynurenine  (cytosol)
   Genes: AA958_RS17655

Genes: AA958_RS17650, AA958_RS04320, AA958_RS32655, AA958_RS07990, AA958_RS07535, AA958_RS16555, AA958_RS17015, AA958_RS17655